# Cysteine and methionine metabolism - Bartonella tribocorum CIP 105476
KEGG pathway btr00270
Organism: Bartonella tribocorum CIP 105476 (Prokaryotes > Bacteria > Alphaproteobacteria > Bartonella)
The steps and any description are KEGG's general ones. This genome's genes are matched to them by orthology.
Class: Metabolism > Amino acid metabolism

[Methionine degradation (module M00035, partly present)]
Step 1: L-Methionine => S-Adenosyl-L-methionine. Orthophosphate + Diphosphate + S-Adenosyl-L-methionine <=> ATP + L-Methionine + H2O (R00177, EC 2.5.1.6). Catalysed by S-adenosylmethionine synthetase: metK (BT_0244).
Step 2: S-Adenosyl-L-methionine => S-Adenosyl-L-homocysteine. Reaction R04858. No gene is listed for this step.
Step 3: S-Adenosyl-L-homocysteine => L-Homocysteine. S-Adenosyl-L-homocysteine + H2O <=> Adenosine + L-Homocysteine (R00192, EC 3.13.2.1). Catalysed by adenosylhomocysteinase: ahcY (BT_0032).
Step 4: L-Serine + L-Homocysteine => L-Cystathionine. Reaction R01290. No gene is listed for this step.

[Further reactions]
5'-Methylthioadenosine => S-Methyl-5-thio-D-ribose 1-phosphate. 5'-Methylthioadenosine + Orthophosphate <=> Adenine + S-Methyl-5-thio-D-ribose 1-phosphate (R01402, EC 2.4.2.28). Catalysed by purine-nucleoside/S-methyl-5'-thioadenosine phosphorylase / adenosine deaminase: BT_0731.
L-Aspartate => 4-Phospho-L-aspartate. ATP + L-Aspartate <=> ADP + 4-Phospho-L-aspartate (R00480, EC 2.7.2.4). Catalysed by aspartate kinase: lysC (BT_0613).
4-Phospho-L-aspartate => L-Aspartate 4-semialdehyde. L-Aspartate 4-semialdehyde + Orthophosphate + NADP+ <=> 4-Phospho-L-aspartate + NADPH + H+ (R02291, EC 1.2.1.11). Catalysed by aspartate-semialdehyde dehydrogenase: asd (BT_1768).
L-Aspartate 4-semialdehyde <=> L-Homoserine. L-Homoserine + NAD+ <=> L-Aspartate 4-semialdehyde + NADH + H+ (R01773, EC 1.1.1.3). Catalysed by homoserine dehydrogenase: hom (BT_1379).
L-Aspartate 4-semialdehyde <=> L-Homoserine. L-Homoserine + NADP+ <=> L-Aspartate 4-semialdehyde + NADPH + H+ (R01775, EC 1.1.1.3). Catalysed by homoserine dehydrogenase: hom.
2-Oxobutanoate <=> (S)-2-Aminobutanoate. (S)-2-Aminobutanoate + 2-Oxoglutarate <=> 2-Oxobutanoate + L-Glutamate (R10991, EC 2.6.1.42). Catalysed by branched-chain amino acid aminotransferase: ilvE (BT_1376).
(S)-2-Aminobutanoate => gamma-L-Glutamyl-L-2-aminobutyrate. ATP + L-Glutamate + (S)-2-Aminobutanoate <=> ADP + Orthophosphate + gamma-L-Glutamyl-L-2-aminobutyrate (R10993, EC 6.3.2.2). Catalysed by glutamate---cysteine ligase: gshA (BT_0606).
gamma-L-Glutamyl-L-2-aminobutyrate => Ophthalmate. ATP + gamma-L-Glutamyl-L-2-aminobutyrate + Glycine <=> ADP + Orthophosphate + Ophthalmate (R10994, EC 6.3.2.3). Catalysed by glutathione synthase: gshB (BT_0266).
3-Sulfino-L-alanine => 3-Sulfinylpyruvate. 3-Sulfino-L-alanine + 2-Oxoglutarate <=> 3-Sulfinylpyruvate + L-Glutamate (R02619, EC 2.6.1.1). Catalysed by aspartate aminotransferase: aatA (BT_0754).
L-Cysteine <=> Mercaptopyruvate. L-Cysteine + 2-Oxoglutarate <=> Mercaptopyruvate + Glutamate (R00896, EC 2.6.1.1). Catalysed by aspartate aminotransferase: aatA.
L-Cysteate <=> 3-Sulfopyruvate. L-Cysteate + 2-Oxoglutarate <=> 3-Sulfopyruvate + L-Glutamate (R02433, EC 2.6.1.1). Catalysed by aspartate aminotransferase: aatA.
L-Serine => Dehydroalanine. L-Serine <=> Dehydroalanine + H2O (R00590, EC 4.3.1.17). Catalysed by L-serine dehydratase: sdaA (BT_0900).
O-Phospho-L-serine <=> 3-Phosphonooxypyruvate. O-Phospho-L-serine + 2-Oxoglutarate <=> 3-Phosphonooxypyruvate + L-Glutamate (R04173, EC 2.6.1.52). Catalysed by phosphoserine aminotransferase: serC (BT_0565).
3-Phosphonooxypyruvate <=> 3-Phospho-D-glycerate. 3-Phospho-D-glycerate + NAD+ <=> 3-Phosphonooxypyruvate + NADH + H+ (R01513, EC 1.1.1.95). Catalysed by D-3-phosphoglycerate dehydrogenase / 2-oxoglutarate reductase: BT_1554.
(2R)-3-Sulfolactate <=> 3-Sulfopyruvate. (2R)-3-Sulfolactate + NAD+ <=> 3-Sulfopyruvate + NADH + H+ (R07136, EC 1.1.1.37). Catalysed by malate dehydrogenase: mdh (BT_2679).
